2-oxoglutarate decarboxylation to succinyl-CoA in Phenylobacterium zucineum
Subsystem of Phenylobacterium-zucineum (paromita98/RECONSTRUCTION-OF-GENOME-SCALE-METABOLIC-MODEL), a genome-scale metabolic model of Phenylobacterium zucineum. It holds 13 reactions and 7 genes.

- Pyruvate + NAD + CoA -> CO2 + NADH + Acetyl-CoA in the cytosol. pyruvate:NAD+ 2-oxidoreductase (CoA-acetylating) (EC 1.8.1.4, 1.6.4.3), encoded by NC_011144_1_1950188_1948800 or NC_011144_1_3781270_3779891. KEGG R00209; MetaNetX MNXR102425.
- NAD + Glycine + Tetrahydrofolate -> CO2 + NH3 + NADH + 5-10-Methylenetetrahydrofolate in the cytosol. glycine synthase (EC 1.4.4.2), encoded by (NC_011144_1_624366_622945 and NC_011144_1_625784_624465) or NC_011144_1_1950188_1948800 or NC_011144_1_3781270_3779891 or NC_011144_1_627615_626527. KEGG R01221; MetaNetX MNXR100330.
- NAD + Dihydrolipoamide <-> H+ + NADH + Lipoamide in the cytosol. Dihydrolipoamide:NAD+ oxidoreductase (EC 1.8.1.4, 1.6.4.3), encoded by NC_011144_1_1950188_1948800 or NC_011144_1_3781270_3779891. KEGG R01698; MetaNetX MNXR100066.
- H+ + 2-Oxoglutarate + Lipoamide -> CO2 + S-Succinyldihydrolipoamide in the cytosol. 2-oxoglutarate:[dihydrolipoyllysine-residue succinyltransferase]-lipoyllysine 2-oxidoreductase (decarboxylating, acceptor-succinylating) (EC 1.2.4.2), encoded by NC_011144_1_149145_152048.
- Succinyl-CoA + Dihydrolipoamide <-> CoA + S-Succinyldihydrolipoamide in the cytosol. succinyl-CoA:enzyme N6-(dihydrolipoyl)lysine S-succinyltransferase (EC 2.3.1.61), encoded by NC_011144_1_152124_153395.
- 3-Carboxy-1-hydroxypropyl-ThPP + Lipoamide <-> TPP + S-Succinyldihydrolipoamide in the cytosol. 3-Carboxy-1-hydroxypropyl-ThPP:lipoamde (EC 1.2.4.2), encoded by NC_011144_1_149145_152048.
- H+ + TPP + 2-Oxoglutarate -> CO2 + 3-Carboxy-1-hydroxypropyl-ThPP in the cytosol. 2-Oxoglutarate:Thiamin diphosphate 2-oxidoreductase(decarboxylating (EC 1.2.4.2), encoded by NC_011144_1_149145_152048. KEGG R00621; MetaNetX MNXR105310.
- H+ + Lipoamide + 2-Oxoadipate -> CO2 + S-Glutaryldihydrolipoamide in the cytosol. 2-Oxoadipate:lipoamde 2-oxidoreductase(decarboxylating and (EC 1.2.4.2), encoded by NC_011144_1_149145_152048.
- Dihydrolipoamide + Glutaryl-CoA <-> H+ + CoA + S-Glutaryldihydrolipoamide in the cytosol. Glutaryl-CoA:dihydrolipoamide S-succinyltransferase (EC 2.3.1.61), encoded by NC_011144_1_152124_153395.
- H+ + NAD + CoA + 2-Oxoadipate -> CO2 + NADH + Glutaryl-CoA in the cytosol. 2-oxoadipate dehydrogenase complex (EC 1.2.4.2), encoded by NC_011144_1_149145_152048 or NC_011144_1_152124_153395 or NC_011144_1_1950188_1948800 or NC_011144_1_3781270_3779891. KEGG R01933; MetaNetX MNXR94818.
- NAD + Dihydrolipolprotein <-> H+ + NADH + Lipoylprotein in the cytosol. dihydrolipoylprotein:NAD+ oxidoreductase (EC 1.8.1.4, 1.6.4.3), encoded by NC_011144_1_1950188_1948800 or NC_011144_1_3781270_3779891. KEGG R03815; MetaNetX MNXR100069.
- NAD + 2-Oxoglutarate + CoA -> CO2 + NADH + Succinyl-CoA in the cytosol. 2-Oxoglutarate dehydrogenase complex (EC 1.2.4.2), encoded by NC_011144_1_149145_152048 or NC_011144_1_152124_153395 or NC_011144_1_1950188_1948800 or NC_011144_1_3781270_3779891. KEGG R08549; MetaNetX MNXR95655.
- NAD + Dihydrolipoamide-E <-> H+ + NADH + Enzyme N6-(lipoyl)lysine in the cytosol. enzyme N6-(dihydrolipoyl)lysine:NAD+ oxidoreductase (EC 1.8.1.4, 1.6.4.3), encoded by NC_011144_1_1950188_1948800 or NC_011144_1_3781270_3779891.

Genes: NC_011144_1_1950188_1948800, NC_011144_1_3781270_3779891, NC_011144_1_149145_152048, NC_011144_1_624366_622945, NC_011144_1_625784_624465, NC_011144_1_627615_626527, NC_011144_1_152124_153395